1496.6004.PATRIC.KEGGprot.bhi (csbl/cdifficile_diet_interactions): D-Arginine and D-ornithine metabolism
Organism: an organism or community that the file does not name
4 reactions and 4 genes.
The model file names no subsystems; reactions are grouped by the subsystem or pathway that their identifiers have in BiGG, VMH, KEGG or MetaCyc, so a group may be only a fragment of its pathway.
The model names genes by KEGG entries, such as cdf:CD630_04480. These are probably homologs, not this organism's own genes.

1. Ornithine Racemase (rxn00472_c), EC 5.1.1.10, 5.1.1.12, 5.1.1.9
   Ornithine <-> D-Ornithine  (cytosol)
   Genes: cdf:CD630_04480

2. D-Ornithine 4,5-aminomutase (rxn01780_c), EC 5.4.3.5
   D-Ornithine <-> 2,4-Diaminopentanoate  (cytosol)
   Genes: cdf:CD630_04460 or cdf:CD630_04450

3. D-Threo-2,4-Diaminopentanoate:Nadp+ Oxidoreductase(Deaminating) (rxn02931_c), EC 1.4.1.12
   2,4-Diaminopentanoate + H2O + NADP <-> 2-Amino-4-oxopentanoate + NADPH + NH3 + H+  (cytosol)
   Genes: cdf:CD630_04420

4. D-threo-2,4-diaminopentanoate:NAD+ oxidoreductase (deaminating) (rxn02930_c), EC 1.4.1.12
   H2O + NAD + 2,4-Diaminopentanoate <-> NADH + NH3 + H+ + 2-Amino-4-oxopentanoate  (cytosol)
   Genes: cdf:CD630_04420